One subsystem of 84112.3 (emmamglass/Bacterial_Pathogens_GENRE_Database), a genome-scale metabolic model of Eggerthella lenta: 6 reactions and 1 gene.
The model file names no subsystems; reactions are grouped by the subsystem or pathway that their identifiers have in BiGG, VMH, KEGG or MetaCyc, so a group may be only a fragment of its pathway.
Gene identifiers with a prefix, such as ele:Elen_0583, appear to be sequence matches in KEGG and can belong to other species.

1. 2-(2'-methylthio)ethylmalate hydroxymutase, EC 5.4.4.-
   2-(2'-Methylthio)ethylmalate <=> 3-(2'-Methylthio)ethylmalate  (cytosol)
   Genes: ele:Elen_0583

2. 2-(3'-methylthio)heptylmalate hydroxymutase, EC 5.4.4.-
   2-(7'-Methylthio)heptylmalate <=> 3-(7'-Methylthio)heptylmalate  (cytosol)
   Genes: ele:Elen_0583

3. 2-(3'-methylthio)butylmalate hydroxymutase, EC 5.4.4.-
   2-(4'-Methylthio)butylmalate <=> 3-(4'-Methylthio)butylmalate  (cytosol)
   Genes: ele:Elen_0583

4. 2-(3'-methylthio)pentylmalate hydroxymutase, EC 5.4.4.-
   2-(5'-Methylthio)pentylmalate <=> 3-(5'-Methylthio)pentylmalate  (cytosol)
   Genes: ele:Elen_0583

5. 2-(3'-methylthio)hexylmalate hydroxymutase, EC 5.4.4.-
   2-(6'-Methylthio)hexylmalate <=> 3-(6'-Methylthio)hexylmalate  (cytosol)
   Genes: ele:Elen_0583

6. 2-(3'-methylthio)propylmalate hydroxymutase, EC 5.4.4.-
   2-(3'-Methylthio)propylmalate <=> 3-(3'-Methylthio)propylmalate  (cytosol)
   Genes: ele:Elen_0583

Subsystem: Glucosinolate biosynthesis